ME_matrix_GlcAer_WT (opencobra/cobratoolbox): Reactions with no subsystem (part 102 of 494)
Organism: an organism or community that the file does not name
61636 reactions.

- 260 H2O + rib_70_elo1_b1326_1_cplx -> 260 EF-G.GDP + 260 EF-Tu.GDP + 17 ala1_tRNA + 8 ala2_tRNA + 13 arg1_tRNA + 2 argU_tRNA + 2 argX_tRNA + 10 asn1_tRNA + 10 asp1_tRNA + 8 cysT_tRNA + fmet_tRNA + 4 gln1_tRNA + gln2_tRNA + 20 glu1_tRNA + 14 gly1_tRNA + 2 glyT_tRNA + glyU_tRNA + 520 H+ + 9 hisR_tRNA + 10 ile1_tRNA + 3 ile2_tRNA + 11 leu1_tRNA + 8 leu2_tRNA + 4 leuU_tRNA + 6 leuZ_tRNA + 5 lys1_tRNA + 2 met1_tRNA + 1305 mg2 + 8 phe1_tRNA + 520 Phosphate + 5 pro1_tRNA + 12 pro2_tRNA + 3 proL_tRNA + 3 proM_tRNA + rib_70_elo2_b1326_1_cplx + 4 ser1_tRNA + 3 ser2_tRNA + ser3_tRNA + 2 serT_tRNA + 7 serV_tRNA + 6 thr1_tRNA + thr2_tRNA + 4 thr3_tRNA + 5 thrU_tRNA + 7 trpT_tRNA + 4 tyr1_tRNA + 9 val1_tRNA + 5 val2_tRNA + val3_tRNA. tl_elo_b1326_1_rib2, no gene assigned.
- 1827 EF-G.GTP + 119 EF-Tu.GTP.ala1-tRNA + 56 EF-Tu.GTP.ala2-tRNA + 91 EF-Tu.GTP.arg1-tRNA + 14 EF-Tu.GTP.argU-tRNA + 14 EF-Tu.GTP.argX-tRNA + 70 EF-Tu.GTP.asn1-tRNA + 70 EF-Tu.GTP.asp1-tRNA + 56 EF-Tu.GTP.cysT-tRNA + 28 EF-Tu.GTP.gln1-tRNA + 7 EF-Tu.GTP.gln2-tRNA + 140 EF-Tu.GTP.glu1-tRNA + 98 EF-Tu.GTP.gly1-tRNA + 14 EF-Tu.GTP.glyT-tRNA + 7 EF-Tu.GTP.glyU-tRNA + 63 EF-Tu.GTP.hisR-tRNA + 70 EF-Tu.GTP.ile1-tRNA + 21 EF-Tu.GTP.ile2-tRNA + 77 EF-Tu.GTP.leu1-tRNA + 56 EF-Tu.GTP.leu2-tRNA + 28 EF-Tu.GTP.leuU-tRNA + 42 EF-Tu.GTP.leuZ-tRNA + 35 EF-Tu.GTP.lys1-tRNA + 14 EF-Tu.GTP.met1-tRNA + 56 EF-Tu.GTP.phe1-tRNA + 35 EF-Tu.GTP.pro1-tRNA + 84 EF-Tu.GTP.pro2-tRNA + 21 EF-Tu.GTP.proL-tRNA + 21 EF-Tu.GTP.proM-tRNA + 28 EF-Tu.GTP.ser1-tRNA + 21 EF-Tu.GTP.ser2-tRNA + 14 EF-Tu.GTP.ser3-tRNA + 14 EF-Tu.GTP.serT-tRNA + 49 EF-Tu.GTP.serV-tRNA + 42 EF-Tu.GTP.thr1-tRNA + 7 EF-Tu.GTP.thr2-tRNA + 28 EF-Tu.GTP.thr3-tRNA + 35 EF-Tu.GTP.thrU-tRNA + 49 EF-Tu.GTP.trpT-tRNA + 28 EF-Tu.GTP.tyr1-tRNA + 63 EF-Tu.GTP.val1-tRNA + 35 EF-Tu.GTP.val2-tRNA + 7 EF-Tu.GTP.val3-tRNA + 9135 mg2 + rib_ini_b1326_7 -> rib_70_elo1_b1326_7_cplx. tl_elo_b1326_7_rib1, no gene assigned.
- 1820 H2O + rib_70_elo1_b1326_7_cplx -> 1820 EF-G.GDP + 1820 EF-Tu.GDP + 119 ala1_tRNA + 56 ala2_tRNA + 91 arg1_tRNA + 14 argU_tRNA + 14 argX_tRNA + 70 asn1_tRNA + 70 asp1_tRNA + 56 cysT_tRNA + 7 fmet_tRNA + 28 gln1_tRNA + 7 gln2_tRNA + 140 glu1_tRNA + 98 gly1_tRNA + 14 glyT_tRNA + 7 glyU_tRNA + 3640 H+ + 63 hisR_tRNA + 70 ile1_tRNA + 21 ile2_tRNA + 77 leu1_tRNA + 56 leu2_tRNA + 28 leuU_tRNA + 42 leuZ_tRNA + 35 lys1_tRNA + 14 met1_tRNA + 9135 mg2 + 56 phe1_tRNA + 3640 Phosphate + 35 pro1_tRNA + 84 pro2_tRNA + 21 proL_tRNA + 21 proM_tRNA + rib_70_elo2_b1326_7_cplx + 28 ser1_tRNA + 21 ser2_tRNA + 7 ser3_tRNA + 14 serT_tRNA + 49 serV_tRNA + 42 thr1_tRNA + 7 thr2_tRNA + 28 thr3_tRNA + 35 thrU_tRNA + 49 trpT_tRNA + 28 tyr1_tRNA + 63 val1_tRNA + 35 val2_tRNA + 7 val3_tRNA. tl_elo_b1326_7_rib2, no gene assigned.
- 8040 EF-G.GTP + 615 EF-Tu.GTP.ala1-tRNA + 150 EF-Tu.GTP.ala2-tRNA + 240 EF-Tu.GTP.arg1-tRNA + 15 EF-Tu.GTP.argX-tRNA + 525 EF-Tu.GTP.asn1-tRNA + 390 EF-Tu.GTP.asp1-tRNA + 30 EF-Tu.GTP.cysT-tRNA + 240 EF-Tu.GTP.gln1-tRNA + 165 EF-Tu.GTP.gln2-tRNA + 405 EF-Tu.GTP.glu1-tRNA + 240 EF-Tu.GTP.gly1-tRNA + 75 EF-Tu.GTP.glyT-tRNA + 105 EF-Tu.GTP.glyU-tRNA + 120 EF-Tu.GTP.hisR-tRNA + 390 EF-Tu.GTP.ile1-tRNA + 15 EF-Tu.GTP.ile2-tRNA + 345 EF-Tu.GTP.leu1-tRNA + 135 EF-Tu.GTP.leu2-tRNA + 135 EF-Tu.GTP.leuU-tRNA + 90 EF-Tu.GTP.leuZ-tRNA + 585 EF-Tu.GTP.lys1-tRNA + 105 EF-Tu.GTP.met1-tRNA + 270 EF-Tu.GTP.phe1-tRNA + 270 EF-Tu.GTP.pro1-tRNA + 60 EF-Tu.GTP.pro2-tRNA + 75 EF-Tu.GTP.proL-tRNA + 105 EF-Tu.GTP.proM-tRNA + 45 EF-Tu.GTP.ser1-tRNA + 30 EF-Tu.GTP.ser2-tRNA + 105 EF-Tu.GTP.ser3-tRNA + 75 EF-Tu.GTP.serT-tRNA + 165 EF-Tu.GTP.serV-tRNA + 195 EF-Tu.GTP.thr1-tRNA + 120 EF-Tu.GTP.thr2-tRNA + 225 EF-Tu.GTP.thr3-tRNA + 75 EF-Tu.GTP.thrU-tRNA + 195 EF-Tu.GTP.trpT-tRNA + 315 EF-Tu.GTP.tyr1-tRNA + 300 EF-Tu.GTP.val1-tRNA + 120 EF-Tu.GTP.val2-tRNA + 180 EF-Tu.GTP.val3-tRNA + 40200 mg2 + rib_ini_b1329_15 -> rib_70_elo1_b1329_15_cplx. tl_elo_b1329_15_rib1, no gene assigned.
- 8025 H2O + rib_70_elo1_b1329_15_cplx -> 8025 EF-G.GDP + 8025 EF-Tu.GDP + 615 ala1_tRNA + 150 ala2_tRNA + 240 arg1_tRNA + 15 argX_tRNA + 525 asn1_tRNA + 390 asp1_tRNA + 30 cysT_tRNA + 15 fmet_tRNA + 240 gln1_tRNA + 165 gln2_tRNA + 405 glu1_tRNA + 240 gly1_tRNA + 75 glyT_tRNA + 105 glyU_tRNA + 16050 H+ + 105 hisR_tRNA + 390 ile1_tRNA + 15 ile2_tRNA + 345 leu1_tRNA + 135 leu2_tRNA + 135 leuU_tRNA + 90 leuZ_tRNA + 585 lys1_tRNA + 105 met1_tRNA + 40200 mg2 + 270 phe1_tRNA + 16050 Phosphate + 270 pro1_tRNA + 60 pro2_tRNA + 75 proL_tRNA + 105 proM_tRNA + rib_70_elo2_b1329_15_cplx + 45 ser1_tRNA + 30 ser2_tRNA + 105 ser3_tRNA + 75 serT_tRNA + 165 serV_tRNA + 195 thr1_tRNA + 120 thr2_tRNA + 225 thr3_tRNA + 75 thrU_tRNA + 195 trpT_tRNA + 315 tyr1_tRNA + 300 val1_tRNA + 120 val2_tRNA + 180 val3_tRNA. tl_elo_b1329_15_rib2, no gene assigned.
- 536 EF-G.GTP + 41 EF-Tu.GTP.ala1-tRNA + 10 EF-Tu.GTP.ala2-tRNA + 16 EF-Tu.GTP.arg1-tRNA + EF-Tu.GTP.argX-tRNA + 35 EF-Tu.GTP.asn1-tRNA + 26 EF-Tu.GTP.asp1-tRNA + 2 EF-Tu.GTP.cysT-tRNA + 16 EF-Tu.GTP.gln1-tRNA + 11 EF-Tu.GTP.gln2-tRNA + 27 EF-Tu.GTP.glu1-tRNA + 16 EF-Tu.GTP.gly1-tRNA + 5 EF-Tu.GTP.glyT-tRNA + 7 EF-Tu.GTP.glyU-tRNA + 8 EF-Tu.GTP.hisR-tRNA + 26 EF-Tu.GTP.ile1-tRNA + EF-Tu.GTP.ile2-tRNA + 23 EF-Tu.GTP.leu1-tRNA + 9 EF-Tu.GTP.leu2-tRNA + 9 EF-Tu.GTP.leuU-tRNA + 6 EF-Tu.GTP.leuZ-tRNA + 39 EF-Tu.GTP.lys1-tRNA + 7 EF-Tu.GTP.met1-tRNA + 18 EF-Tu.GTP.phe1-tRNA + 18 EF-Tu.GTP.pro1-tRNA + 4 EF-Tu.GTP.pro2-tRNA + 5 EF-Tu.GTP.proL-tRNA + 7 EF-Tu.GTP.proM-tRNA + 3 EF-Tu.GTP.ser1-tRNA + 2 EF-Tu.GTP.ser2-tRNA + 7 EF-Tu.GTP.ser3-tRNA + 5 EF-Tu.GTP.serT-tRNA + 11 EF-Tu.GTP.serV-tRNA + 13 EF-Tu.GTP.thr1-tRNA + 8 EF-Tu.GTP.thr2-tRNA + 15 EF-Tu.GTP.thr3-tRNA + 5 EF-Tu.GTP.thrU-tRNA + 13 EF-Tu.GTP.trpT-tRNA + 21 EF-Tu.GTP.tyr1-tRNA + 20 EF-Tu.GTP.val1-tRNA + 8 EF-Tu.GTP.val2-tRNA + 12 EF-Tu.GTP.val3-tRNA + 2680 mg2 + rib_ini_b1329_1 -> rib_70_elo1_b1329_1_cplx. tl_elo_b1329_1_rib1, no gene assigned.
- 535 H2O + rib_70_elo1_b1329_1_cplx -> 535 EF-G.GDP + 535 EF-Tu.GDP + 41 ala1_tRNA + 10 ala2_tRNA + 16 arg1_tRNA + argX_tRNA + 35 asn1_tRNA + 26 asp1_tRNA + 2 cysT_tRNA + fmet_tRNA + 16 gln1_tRNA + 11 gln2_tRNA + 27 glu1_tRNA + 16 gly1_tRNA + 5 glyT_tRNA + 7 glyU_tRNA + 1070 H+ + 7 hisR_tRNA + 26 ile1_tRNA + ile2_tRNA + 23 leu1_tRNA + 9 leu2_tRNA + 9 leuU_tRNA + 6 leuZ_tRNA + 39 lys1_tRNA + 7 met1_tRNA + 2680 mg2 + 18 phe1_tRNA + 1070 Phosphate + 18 pro1_tRNA + 4 pro2_tRNA + 5 proL_tRNA + 7 proM_tRNA + rib_70_elo2_b1329_1_cplx + 3 ser1_tRNA + 2 ser2_tRNA + 7 ser3_tRNA + 5 serT_tRNA + 11 serV_tRNA + 13 thr1_tRNA + 8 thr2_tRNA + 15 thr3_tRNA + 5 thrU_tRNA + 13 trpT_tRNA + 21 tyr1_tRNA + 20 val1_tRNA + 8 val2_tRNA + 12 val3_tRNA. tl_elo_b1329_1_rib2, no gene assigned.
- 16616 EF-G.GTP + 1271 EF-Tu.GTP.ala1-tRNA + 310 EF-Tu.GTP.ala2-tRNA + 496 EF-Tu.GTP.arg1-tRNA + 31 EF-Tu.GTP.argX-tRNA + 1085 EF-Tu.GTP.asn1-tRNA + 806 EF-Tu.GTP.asp1-tRNA + 62 EF-Tu.GTP.cysT-tRNA + 496 EF-Tu.GTP.gln1-tRNA + 341 EF-Tu.GTP.gln2-tRNA + 837 EF-Tu.GTP.glu1-tRNA + 496 EF-Tu.GTP.gly1-tRNA + 155 EF-Tu.GTP.glyT-tRNA + 217 EF-Tu.GTP.glyU-tRNA + 248 EF-Tu.GTP.hisR-tRNA + 806 EF-Tu.GTP.ile1-tRNA + 31 EF-Tu.GTP.ile2-tRNA + 713 EF-Tu.GTP.leu1-tRNA + 279 EF-Tu.GTP.leu2-tRNA + 279 EF-Tu.GTP.leuU-tRNA + 186 EF-Tu.GTP.leuZ-tRNA + 1209 EF-Tu.GTP.lys1-tRNA + 217 EF-Tu.GTP.met1-tRNA + 558 EF-Tu.GTP.phe1-tRNA + 558 EF-Tu.GTP.pro1-tRNA + 124 EF-Tu.GTP.pro2-tRNA + 155 EF-Tu.GTP.proL-tRNA + 217 EF-Tu.GTP.proM-tRNA + 93 EF-Tu.GTP.ser1-tRNA + 62 EF-Tu.GTP.ser2-tRNA + 217 EF-Tu.GTP.ser3-tRNA + 155 EF-Tu.GTP.serT-tRNA + 341 EF-Tu.GTP.serV-tRNA + 403 EF-Tu.GTP.thr1-tRNA + 248 EF-Tu.GTP.thr2-tRNA + 465 EF-Tu.GTP.thr3-tRNA + 155 EF-Tu.GTP.thrU-tRNA + 403 EF-Tu.GTP.trpT-tRNA + 651 EF-Tu.GTP.tyr1-tRNA + 620 EF-Tu.GTP.val1-tRNA + 248 EF-Tu.GTP.val2-tRNA + 372 EF-Tu.GTP.val3-tRNA + 83080 mg2 + rib_ini_b1329_31 -> rib_70_elo1_b1329_31_cplx. tl_elo_b1329_31_rib1, no gene assigned.
- 16585 H2O + rib_70_elo1_b1329_31_cplx -> 16585 EF-G.GDP + 16585 EF-Tu.GDP + 1271 ala1_tRNA + 310 ala2_tRNA + 496 arg1_tRNA + 31 argX_tRNA + 1085 asn1_tRNA + 806 asp1_tRNA + 62 cysT_tRNA + 31 fmet_tRNA + 496 gln1_tRNA + 341 gln2_tRNA + 837 glu1_tRNA + 496 gly1_tRNA + 155 glyT_tRNA + 217 glyU_tRNA + 33170 H+ + 217 hisR_tRNA + 806 ile1_tRNA + 31 ile2_tRNA + 713 leu1_tRNA + 279 leu2_tRNA + 279 leuU_tRNA + 186 leuZ_tRNA + 1209 lys1_tRNA + 217 met1_tRNA + 83080 mg2 + 558 phe1_tRNA + 33170 Phosphate + 558 pro1_tRNA + 124 pro2_tRNA + 155 proL_tRNA + 217 proM_tRNA + rib_70_elo2_b1329_31_cplx + 93 ser1_tRNA + 62 ser2_tRNA + 217 ser3_tRNA + 155 serT_tRNA + 341 serV_tRNA + 403 thr1_tRNA + 248 thr2_tRNA + 465 thr3_tRNA + 155 thrU_tRNA + 403 trpT_tRNA + 651 tyr1_tRNA + 620 val1_tRNA + 248 val2_tRNA + 372 val3_tRNA. tl_elo_b1329_31_rib2, no gene assigned.
- 5580 EF-G.GTP + 216 EF-Tu.GTP.ala1-tRNA + 54 EF-Tu.GTP.ala2-tRNA + 324 EF-Tu.GTP.arg1-tRNA + 18 EF-Tu.GTP.argX-tRNA + 306 EF-Tu.GTP.asn1-tRNA + 342 EF-Tu.GTP.asp1-tRNA + 144 EF-Tu.GTP.cysT-tRNA + 126 EF-Tu.GTP.gln1-tRNA + 198 EF-Tu.GTP.gln2-tRNA + 450 EF-Tu.GTP.glu1-tRNA + 306 EF-Tu.GTP.gly1-tRNA + 72 EF-Tu.GTP.glyU-tRNA + 108 EF-Tu.GTP.hisR-tRNA + 378 EF-Tu.GTP.ile1-tRNA + 324 EF-Tu.GTP.leu1-tRNA + 90 EF-Tu.GTP.leu2-tRNA + 90 EF-Tu.GTP.leuU-tRNA + 18 EF-Tu.GTP.leuW-tRNA + 54 EF-Tu.GTP.leuZ-tRNA + 378 EF-Tu.GTP.lys1-tRNA + 180 EF-Tu.GTP.met1-tRNA + 198 EF-Tu.GTP.phe1-tRNA + 144 EF-Tu.GTP.pro1-tRNA + 36 EF-Tu.GTP.pro2-tRNA + 18 EF-Tu.GTP.proL-tRNA + 90 EF-Tu.GTP.proM-tRNA + 18 EF-Tu.GTP.ser1-tRNA + 36 EF-Tu.GTP.ser2-tRNA + 36 EF-Tu.GTP.ser3-tRNA + 36 EF-Tu.GTP.serT-tRNA + 72 EF-Tu.GTP.serV-tRNA + 90 EF-Tu.GTP.thr1-tRNA + 36 EF-Tu.GTP.thr2-tRNA + 72 EF-Tu.GTP.thr3-tRNA + 18 EF-Tu.GTP.thrU-tRNA + 36 EF-Tu.GTP.trpT-tRNA + 162 EF-Tu.GTP.tyr1-tRNA + 162 EF-Tu.GTP.val1-tRNA + 144 EF-Tu.GTP.val3-tRNA + 27900 mg2 + rib_ini_b1344_18 -> rib_70_elo1_b1344_18_cplx. tl_elo_b1344_18_rib1, no gene assigned.
- 5562 H2O + rib_70_elo1_b1344_18_cplx -> 5562 EF-G.GDP + 5562 EF-Tu.GDP + 216 ala1_tRNA + 54 ala2_tRNA + 324 arg1_tRNA + 18 argX_tRNA + 306 asn1_tRNA + 342 asp1_tRNA + 144 cysT_tRNA + 18 fmet_tRNA + 126 gln1_tRNA + 198 gln2_tRNA + 450 glu1_tRNA + 306 gly1_tRNA + 72 glyU_tRNA + 11124 H+ + 108 hisR_tRNA + 378 ile1_tRNA + 324 leu1_tRNA + 90 leu2_tRNA + 90 leuU_tRNA + 18 leuW_tRNA + 54 leuZ_tRNA + 360 lys1_tRNA + 180 met1_tRNA + 27900 mg2 + 198 phe1_tRNA + 11124 Phosphate + 144 pro1_tRNA + 36 pro2_tRNA + 18 proL_tRNA + 90 proM_tRNA + rib_70_elo2_b1344_18_cplx + 18 ser1_tRNA + 36 ser2_tRNA + 36 ser3_tRNA + 36 serT_tRNA + 72 serV_tRNA + 90 thr1_tRNA + 36 thr2_tRNA + 72 thr3_tRNA + 18 thrU_tRNA + 36 trpT_tRNA + 162 tyr1_tRNA + 162 val1_tRNA + 144 val3_tRNA. tl_elo_b1344_18_rib2, no gene assigned.
- 310 EF-G.GTP + 12 EF-Tu.GTP.ala1-tRNA + 3 EF-Tu.GTP.ala2-tRNA + 18 EF-Tu.GTP.arg1-tRNA + EF-Tu.GTP.argX-tRNA + 17 EF-Tu.GTP.asn1-tRNA + 19 EF-Tu.GTP.asp1-tRNA + 8 EF-Tu.GTP.cysT-tRNA + 7 EF-Tu.GTP.gln1-tRNA + 11 EF-Tu.GTP.gln2-tRNA + 25 EF-Tu.GTP.glu1-tRNA + 17 EF-Tu.GTP.gly1-tRNA + 4 EF-Tu.GTP.glyU-tRNA + 6 EF-Tu.GTP.hisR-tRNA + 21 EF-Tu.GTP.ile1-tRNA + 18 EF-Tu.GTP.leu1-tRNA + 5 EF-Tu.GTP.leu2-tRNA + 5 EF-Tu.GTP.leuU-tRNA + EF-Tu.GTP.leuW-tRNA + 3 EF-Tu.GTP.leuZ-tRNA + 21 EF-Tu.GTP.lys1-tRNA + 10 EF-Tu.GTP.met1-tRNA + 11 EF-Tu.GTP.phe1-tRNA + 8 EF-Tu.GTP.pro1-tRNA + 2 EF-Tu.GTP.pro2-tRNA + EF-Tu.GTP.proL-tRNA + 5 EF-Tu.GTP.proM-tRNA + EF-Tu.GTP.ser1-tRNA + 2 EF-Tu.GTP.ser2-tRNA + 2 EF-Tu.GTP.ser3-tRNA + 2 EF-Tu.GTP.serT-tRNA + 4 EF-Tu.GTP.serV-tRNA + 5 EF-Tu.GTP.thr1-tRNA + 2 EF-Tu.GTP.thr2-tRNA + 4 EF-Tu.GTP.thr3-tRNA + EF-Tu.GTP.thrU-tRNA + 2 EF-Tu.GTP.trpT-tRNA + 9 EF-Tu.GTP.tyr1-tRNA + 9 EF-Tu.GTP.val1-tRNA + 8 EF-Tu.GTP.val3-tRNA + 1550 mg2 + rib_ini_b1344_1 -> rib_70_elo1_b1344_1_cplx. tl_elo_b1344_1_rib1, no gene assigned.
- 309 H2O + rib_70_elo1_b1344_1_cplx -> 309 EF-G.GDP + 309 EF-Tu.GDP + 12 ala1_tRNA + 3 ala2_tRNA + 18 arg1_tRNA + argX_tRNA + 17 asn1_tRNA + 19 asp1_tRNA + 8 cysT_tRNA + fmet_tRNA + 7 gln1_tRNA + 11 gln2_tRNA + 25 glu1_tRNA + 17 gly1_tRNA + 4 glyU_tRNA + 618 H+ + 6 hisR_tRNA + 21 ile1_tRNA + 18 leu1_tRNA + 5 leu2_tRNA + 5 leuU_tRNA + leuW_tRNA + 3 leuZ_tRNA + 20 lys1_tRNA + 10 met1_tRNA + 1550 mg2 + 11 phe1_tRNA + 618 Phosphate + 8 pro1_tRNA + 2 pro2_tRNA + proL_tRNA + 5 proM_tRNA + rib_70_elo2_b1344_1_cplx + ser1_tRNA + 2 ser2_tRNA + 2 ser3_tRNA + 2 serT_tRNA + 4 serV_tRNA + 5 thr1_tRNA + 2 thr2_tRNA + 4 thr3_tRNA + thrU_tRNA + 2 trpT_tRNA + 9 tyr1_tRNA + 9 val1_tRNA + 8 val3_tRNA. tl_elo_b1344_1_rib2, no gene assigned.
- 2790 EF-G.GTP + 108 EF-Tu.GTP.ala1-tRNA + 27 EF-Tu.GTP.ala2-tRNA + 162 EF-Tu.GTP.arg1-tRNA + 9 EF-Tu.GTP.argX-tRNA + 153 EF-Tu.GTP.asn1-tRNA + 171 EF-Tu.GTP.asp1-tRNA + 72 EF-Tu.GTP.cysT-tRNA + 63 EF-Tu.GTP.gln1-tRNA + 99 EF-Tu.GTP.gln2-tRNA + 225 EF-Tu.GTP.glu1-tRNA + 153 EF-Tu.GTP.gly1-tRNA + 36 EF-Tu.GTP.glyU-tRNA + 54 EF-Tu.GTP.hisR-tRNA + 189 EF-Tu.GTP.ile1-tRNA + 162 EF-Tu.GTP.leu1-tRNA + 45 EF-Tu.GTP.leu2-tRNA + 45 EF-Tu.GTP.leuU-tRNA + 9 EF-Tu.GTP.leuW-tRNA + 27 EF-Tu.GTP.leuZ-tRNA + 189 EF-Tu.GTP.lys1-tRNA + 90 EF-Tu.GTP.met1-tRNA + 99 EF-Tu.GTP.phe1-tRNA + 72 EF-Tu.GTP.pro1-tRNA + 18 EF-Tu.GTP.pro2-tRNA + 9 EF-Tu.GTP.proL-tRNA + 45 EF-Tu.GTP.proM-tRNA + 9 EF-Tu.GTP.ser1-tRNA + 18 EF-Tu.GTP.ser2-tRNA + 18 EF-Tu.GTP.ser3-tRNA + 18 EF-Tu.GTP.serT-tRNA + 36 EF-Tu.GTP.serV-tRNA + 45 EF-Tu.GTP.thr1-tRNA + 18 EF-Tu.GTP.thr2-tRNA + 36 EF-Tu.GTP.thr3-tRNA + 9 EF-Tu.GTP.thrU-tRNA + 18 EF-Tu.GTP.trpT-tRNA + 81 EF-Tu.GTP.tyr1-tRNA + 81 EF-Tu.GTP.val1-tRNA + 72 EF-Tu.GTP.val3-tRNA + 13950 mg2 + rib_ini_b1344_9 -> rib_70_elo1_b1344_9_cplx. tl_elo_b1344_9_rib1, no gene assigned.
- 2781 H2O + rib_70_elo1_b1344_9_cplx -> 2781 EF-G.GDP + 2781 EF-Tu.GDP + 108 ala1_tRNA + 27 ala2_tRNA + 162 arg1_tRNA + 9 argX_tRNA + 153 asn1_tRNA + 171 asp1_tRNA + 72 cysT_tRNA + 9 fmet_tRNA + 63 gln1_tRNA + 99 gln2_tRNA + 225 glu1_tRNA + 153 gly1_tRNA + 36 glyU_tRNA + 5562 H+ + 54 hisR_tRNA + 189 ile1_tRNA + 162 leu1_tRNA + 45 leu2_tRNA + 45 leuU_tRNA + 9 leuW_tRNA + 27 leuZ_tRNA + 180 lys1_tRNA + 90 met1_tRNA + 13950 mg2 + 99 phe1_tRNA + 5562 Phosphate + 72 pro1_tRNA + 18 pro2_tRNA + 9 proL_tRNA + 45 proM_tRNA + rib_70_elo2_b1344_9_cplx + 9 ser1_tRNA + 18 ser2_tRNA + 18 ser3_tRNA + 18 serT_tRNA + 36 serV_tRNA + 45 thr1_tRNA + 18 thr2_tRNA + 36 thr3_tRNA + 9 thrU_tRNA + 18 trpT_tRNA + 81 tyr1_tRNA + 81 val1_tRNA + 72 val3_tRNA. tl_elo_b1344_9_rib2, no gene assigned.
- 6776 EF-G.GTP + 336 EF-Tu.GTP.ala1-tRNA + 42 EF-Tu.GTP.ala2-tRNA + 112 EF-Tu.GTP.arg1-tRNA + 56 EF-Tu.GTP.argU-tRNA + 28 EF-Tu.GTP.argW-tRNA + 42 EF-Tu.GTP.argX-tRNA + 182 EF-Tu.GTP.asn1-tRNA + 224 EF-Tu.GTP.asp1-tRNA + 140 EF-Tu.GTP.cysT-tRNA + 70 EF-Tu.GTP.gln1-tRNA + 28 EF-Tu.GTP.gln2-tRNA + 126 EF-Tu.GTP.glu1-tRNA + 280 EF-Tu.GTP.gly1-tRNA + 182 EF-Tu.GTP.glyT-tRNA + 126 EF-Tu.GTP.glyU-tRNA + 140 EF-Tu.GTP.hisR-tRNA + 406 EF-Tu.GTP.ile1-tRNA + 238 EF-Tu.GTP.ile2-tRNA + 154 EF-Tu.GTP.leu1-tRNA + 196 EF-Tu.GTP.leu2-tRNA + 294 EF-Tu.GTP.leuU-tRNA + 14 EF-Tu.GTP.leuW-tRNA + 224 EF-Tu.GTP.leuZ-tRNA + 196 EF-Tu.GTP.lys1-tRNA + 182 EF-Tu.GTP.met1-tRNA + 644 EF-Tu.GTP.phe1-tRNA + 14 EF-Tu.GTP.pro1-tRNA + 70 EF-Tu.GTP.pro2-tRNA + 42 EF-Tu.GTP.proL-tRNA + 56 EF-Tu.GTP.proM-tRNA + 56 EF-Tu.GTP.ser1-tRNA + 126 EF-Tu.GTP.ser2-tRNA + 56 EF-Tu.GTP.ser3-tRNA + 182 EF-Tu.GTP.serT-tRNA + 196 EF-Tu.GTP.serV-tRNA + 28 EF-Tu.GTP.thr1-tRNA + 168 EF-Tu.GTP.thr2-tRNA + 98 EF-Tu.GTP.thr3-tRNA + 140 EF-Tu.GTP.thrU-tRNA + 140 EF-Tu.GTP.trpT-tRNA + 238 EF-Tu.GTP.tyr1-tRNA + 224 EF-Tu.GTP.val1-tRNA + 28 EF-Tu.GTP.val2-tRNA + 252 EF-Tu.GTP.val3-tRNA + 33880 mg2 + rib_ini_b1363_14 -> rib_70_elo1_b1363_14_cplx. tl_elo_b1363_14_rib1, no gene assigned.
- 6762 H2O + rib_70_elo1_b1363_14_cplx -> 6762 EF-G.GDP + 6762 EF-Tu.GDP + 336 ala1_tRNA + 42 ala2_tRNA + 112 arg1_tRNA + 56 argU_tRNA + 28 argW_tRNA + 42 argX_tRNA + 182 asn1_tRNA + 224 asp1_tRNA + 140 cysT_tRNA + 14 fmet_tRNA + 70 gln1_tRNA + 28 gln2_tRNA + 126 glu1_tRNA + 280 gly1_tRNA + 182 glyT_tRNA + 126 glyU_tRNA + 13524 H+ + 140 hisR_tRNA + 406 ile1_tRNA + 238 ile2_tRNA + 154 leu1_tRNA + 196 leu2_tRNA + 294 leuU_tRNA + 14 leuW_tRNA + 224 leuZ_tRNA + 196 lys1_tRNA + 182 met1_tRNA + 33880 mg2 + 644 phe1_tRNA + 13524 Phosphate + 14 pro1_tRNA + 70 pro2_tRNA + 42 proL_tRNA + 56 proM_tRNA + rib_70_elo2_b1363_14_cplx + 42 ser1_tRNA + 126 ser2_tRNA + 56 ser3_tRNA + 182 serT_tRNA + 196 serV_tRNA + 28 thr1_tRNA + 168 thr2_tRNA + 98 thr3_tRNA + 140 thrU_tRNA + 140 trpT_tRNA + 238 tyr1_tRNA + 224 val1_tRNA + 28 val2_tRNA + 252 val3_tRNA. tl_elo_b1363_14_rib2, no gene assigned.
- 484 EF-G.GTP + 24 EF-Tu.GTP.ala1-tRNA + 3 EF-Tu.GTP.ala2-tRNA + 8 EF-Tu.GTP.arg1-tRNA + 4 EF-Tu.GTP.argU-tRNA + 2 EF-Tu.GTP.argW-tRNA + 3 EF-Tu.GTP.argX-tRNA + 13 EF-Tu.GTP.asn1-tRNA + 16 EF-Tu.GTP.asp1-tRNA + 10 EF-Tu.GTP.cysT-tRNA + 5 EF-Tu.GTP.gln1-tRNA + 2 EF-Tu.GTP.gln2-tRNA + 9 EF-Tu.GTP.glu1-tRNA + 20 EF-Tu.GTP.gly1-tRNA + 13 EF-Tu.GTP.glyT-tRNA + 9 EF-Tu.GTP.glyU-tRNA + 10 EF-Tu.GTP.hisR-tRNA + 29 EF-Tu.GTP.ile1-tRNA + 17 EF-Tu.GTP.ile2-tRNA + 11 EF-Tu.GTP.leu1-tRNA + 14 EF-Tu.GTP.leu2-tRNA + 21 EF-Tu.GTP.leuU-tRNA + EF-Tu.GTP.leuW-tRNA + 16 EF-Tu.GTP.leuZ-tRNA + 14 EF-Tu.GTP.lys1-tRNA + 13 EF-Tu.GTP.met1-tRNA + 46 EF-Tu.GTP.phe1-tRNA + EF-Tu.GTP.pro1-tRNA + 5 EF-Tu.GTP.pro2-tRNA + 3 EF-Tu.GTP.proL-tRNA + 4 EF-Tu.GTP.proM-tRNA + 4 EF-Tu.GTP.ser1-tRNA + 9 EF-Tu.GTP.ser2-tRNA + 4 EF-Tu.GTP.ser3-tRNA + 13 EF-Tu.GTP.serT-tRNA + 14 EF-Tu.GTP.serV-tRNA + 2 EF-Tu.GTP.thr1-tRNA + 12 EF-Tu.GTP.thr2-tRNA + 7 EF-Tu.GTP.thr3-tRNA + 10 EF-Tu.GTP.thrU-tRNA + 10 EF-Tu.GTP.trpT-tRNA + 17 EF-Tu.GTP.tyr1-tRNA + 16 EF-Tu.GTP.val1-tRNA + 2 EF-Tu.GTP.val2-tRNA + 18 EF-Tu.GTP.val3-tRNA + 2420 mg2 + rib_ini_b1363_1 -> rib_70_elo1_b1363_1_cplx. tl_elo_b1363_1_rib1, no gene assigned.
- 483 H2O + rib_70_elo1_b1363_1_cplx -> 483 EF-G.GDP + 483 EF-Tu.GDP + 24 ala1_tRNA + 3 ala2_tRNA + 8 arg1_tRNA + 4 argU_tRNA + 2 argW_tRNA + 3 argX_tRNA + 13 asn1_tRNA + 16 asp1_tRNA + 10 cysT_tRNA + fmet_tRNA + 5 gln1_tRNA + 2 gln2_tRNA + 9 glu1_tRNA + 20 gly1_tRNA + 13 glyT_tRNA + 9 glyU_tRNA + 966 H+ + 10 hisR_tRNA + 29 ile1_tRNA + 17 ile2_tRNA + 11 leu1_tRNA + 14 leu2_tRNA + 21 leuU_tRNA + leuW_tRNA + 16 leuZ_tRNA + 14 lys1_tRNA + 13 met1_tRNA + 2420 mg2 + 46 phe1_tRNA + 966 Phosphate + pro1_tRNA + 5 pro2_tRNA + 3 proL_tRNA + 4 proM_tRNA + rib_70_elo2_b1363_1_cplx + 3 ser1_tRNA + 9 ser2_tRNA + 4 ser3_tRNA + 13 serT_tRNA + 14 serV_tRNA + 2 thr1_tRNA + 12 thr2_tRNA + 7 thr3_tRNA + 10 thrU_tRNA + 10 trpT_tRNA + 17 tyr1_tRNA + 16 val1_tRNA + 2 val2_tRNA + 18 val3_tRNA. tl_elo_b1363_1_rib2, no gene assigned.
- 13552 EF-G.GTP + 672 EF-Tu.GTP.ala1-tRNA + 84 EF-Tu.GTP.ala2-tRNA + 224 EF-Tu.GTP.arg1-tRNA + 112 EF-Tu.GTP.argU-tRNA + 56 EF-Tu.GTP.argW-tRNA + 84 EF-Tu.GTP.argX-tRNA + 364 EF-Tu.GTP.asn1-tRNA + 448 EF-Tu.GTP.asp1-tRNA + 280 EF-Tu.GTP.cysT-tRNA + 140 EF-Tu.GTP.gln1-tRNA + 56 EF-Tu.GTP.gln2-tRNA + 252 EF-Tu.GTP.glu1-tRNA + 560 EF-Tu.GTP.gly1-tRNA + 364 EF-Tu.GTP.glyT-tRNA + 252 EF-Tu.GTP.glyU-tRNA + 280 EF-Tu.GTP.hisR-tRNA + 812 EF-Tu.GTP.ile1-tRNA + 476 EF-Tu.GTP.ile2-tRNA + 308 EF-Tu.GTP.leu1-tRNA + 392 EF-Tu.GTP.leu2-tRNA + 588 EF-Tu.GTP.leuU-tRNA + 28 EF-Tu.GTP.leuW-tRNA + 448 EF-Tu.GTP.leuZ-tRNA + 392 EF-Tu.GTP.lys1-tRNA + 364 EF-Tu.GTP.met1-tRNA + 1288 EF-Tu.GTP.phe1-tRNA + 28 EF-Tu.GTP.pro1-tRNA + 140 EF-Tu.GTP.pro2-tRNA + 84 EF-Tu.GTP.proL-tRNA + 112 EF-Tu.GTP.proM-tRNA + 112 EF-Tu.GTP.ser1-tRNA + 252 EF-Tu.GTP.ser2-tRNA + 112 EF-Tu.GTP.ser3-tRNA + 364 EF-Tu.GTP.serT-tRNA + 392 EF-Tu.GTP.serV-tRNA + 56 EF-Tu.GTP.thr1-tRNA + 336 EF-Tu.GTP.thr2-tRNA + 196 EF-Tu.GTP.thr3-tRNA + 280 EF-Tu.GTP.thrU-tRNA + 280 EF-Tu.GTP.trpT-tRNA + 476 EF-Tu.GTP.tyr1-tRNA + 448 EF-Tu.GTP.val1-tRNA + 56 EF-Tu.GTP.val2-tRNA + 504 EF-Tu.GTP.val3-tRNA + 67760 mg2 + rib_ini_b1363_28 -> rib_70_elo1_b1363_28_cplx. tl_elo_b1363_28_rib1, no gene assigned.
- 13524 H2O + rib_70_elo1_b1363_28_cplx -> 13524 EF-G.GDP + 13524 EF-Tu.GDP + 672 ala1_tRNA + 84 ala2_tRNA + 224 arg1_tRNA + 112 argU_tRNA + 56 argW_tRNA + 84 argX_tRNA + 364 asn1_tRNA + 448 asp1_tRNA + 280 cysT_tRNA + 28 fmet_tRNA + 140 gln1_tRNA + 56 gln2_tRNA + 252 glu1_tRNA + 560 gly1_tRNA + 364 glyT_tRNA + 252 glyU_tRNA + 27048 H+ + 280 hisR_tRNA + 812 ile1_tRNA + 476 ile2_tRNA + 308 leu1_tRNA + 392 leu2_tRNA + 588 leuU_tRNA + 28 leuW_tRNA + 448 leuZ_tRNA + 392 lys1_tRNA + 364 met1_tRNA + 67760 mg2 + 1288 phe1_tRNA + 27048 Phosphate + 28 pro1_tRNA + 140 pro2_tRNA + 84 proL_tRNA + 112 proM_tRNA + rib_70_elo2_b1363_28_cplx + 84 ser1_tRNA + 252 ser2_tRNA + 112 ser3_tRNA + 364 serT_tRNA + 392 serV_tRNA + 56 thr1_tRNA + 336 thr2_tRNA + 196 thr3_tRNA + 280 thrU_tRNA + 280 trpT_tRNA + 476 tyr1_tRNA + 448 val1_tRNA + 56 val2_tRNA + 504 val3_tRNA. tl_elo_b1363_28_rib2, no gene assigned.
- 4136 EF-G.GTP + 374 EF-Tu.GTP.ala1-tRNA + 88 EF-Tu.GTP.ala2-tRNA + 121 EF-Tu.GTP.arg1-tRNA + 363 EF-Tu.GTP.asn1-tRNA + 407 EF-Tu.GTP.asp1-tRNA + 110 EF-Tu.GTP.gln1-tRNA + 44 EF-Tu.GTP.gln2-tRNA + 132 EF-Tu.GTP.glu1-tRNA + 418 EF-Tu.GTP.gly1-tRNA + 33 EF-Tu.GTP.glyT-tRNA + 22 EF-Tu.GTP.glyU-tRNA + 55 EF-Tu.GTP.hisR-tRNA + 99 EF-Tu.GTP.ile1-tRNA + 187 EF-Tu.GTP.leu1-tRNA + 11 EF-Tu.GTP.leu2-tRNA + 44 EF-Tu.GTP.leuU-tRNA + 11 EF-Tu.GTP.leuW-tRNA + 44 EF-Tu.GTP.leuZ-tRNA + 187 EF-Tu.GTP.lys1-tRNA + 88 EF-Tu.GTP.met1-tRNA + 209 EF-Tu.GTP.phe1-tRNA + 33 EF-Tu.GTP.pro1-tRNA + 22 EF-Tu.GTP.pro2-tRNA + 22 EF-Tu.GTP.ser1-tRNA + 99 EF-Tu.GTP.ser2-tRNA + 44 EF-Tu.GTP.serT-tRNA + 66 EF-Tu.GTP.serV-tRNA + 132 EF-Tu.GTP.thr1-tRNA + 99 EF-Tu.GTP.thr2-tRNA + 11 EF-Tu.GTP.thr3-tRNA + 22 EF-Tu.GTP.thrU-tRNA + 55 EF-Tu.GTP.trpT-tRNA + 297 EF-Tu.GTP.tyr1-tRNA + 55 EF-Tu.GTP.val1-tRNA + 44 EF-Tu.GTP.val2-tRNA + 88 EF-Tu.GTP.val3-tRNA + 20680 mg2 + rib_ini_b1377_11 -> rib_70_elo1_b1377_11_cplx. tl_elo_b1377_11_rib1, no gene assigned.
- 4125 H2O + rib_70_elo1_b1377_11_cplx -> 4125 EF-G.GDP + 4125 EF-Tu.GDP + 374 ala1_tRNA + 88 ala2_tRNA + 121 arg1_tRNA + 363 asn1_tRNA + 407 asp1_tRNA + 11 fmet_tRNA + 110 gln1_tRNA + 44 gln2_tRNA + 132 glu1_tRNA + 418 gly1_tRNA + 33 glyT_tRNA + 22 glyU_tRNA + 8250 H+ + 55 hisR_tRNA + 99 ile1_tRNA + 187 leu1_tRNA + 11 leu2_tRNA + 44 leuU_tRNA + 11 leuW_tRNA + 44 leuZ_tRNA + 187 lys1_tRNA + 88 met1_tRNA + 20680 mg2 + 198 phe1_tRNA + 8250 Phosphate + 33 pro1_tRNA + 22 pro2_tRNA + rib_70_elo2_b1377_11_cplx + 22 ser1_tRNA + 99 ser2_tRNA + 44 serT_tRNA + 66 serV_tRNA + 132 thr1_tRNA + 99 thr2_tRNA + 11 thr3_tRNA + 22 thrU_tRNA + 55 trpT_tRNA + 297 tyr1_tRNA + 55 val1_tRNA + 44 val2_tRNA + 88 val3_tRNA. tl_elo_b1377_11_rib2, no gene assigned.
- 376 EF-G.GTP + 34 EF-Tu.GTP.ala1-tRNA + 8 EF-Tu.GTP.ala2-tRNA + 11 EF-Tu.GTP.arg1-tRNA + 33 EF-Tu.GTP.asn1-tRNA + 37 EF-Tu.GTP.asp1-tRNA + 10 EF-Tu.GTP.gln1-tRNA + 4 EF-Tu.GTP.gln2-tRNA + 12 EF-Tu.GTP.glu1-tRNA + 38 EF-Tu.GTP.gly1-tRNA + 3 EF-Tu.GTP.glyT-tRNA + 2 EF-Tu.GTP.glyU-tRNA + 5 EF-Tu.GTP.hisR-tRNA + 9 EF-Tu.GTP.ile1-tRNA + 17 EF-Tu.GTP.leu1-tRNA + EF-Tu.GTP.leu2-tRNA + 4 EF-Tu.GTP.leuU-tRNA + EF-Tu.GTP.leuW-tRNA + 4 EF-Tu.GTP.leuZ-tRNA + 17 EF-Tu.GTP.lys1-tRNA + 8 EF-Tu.GTP.met1-tRNA + 19 EF-Tu.GTP.phe1-tRNA + 3 EF-Tu.GTP.pro1-tRNA + 2 EF-Tu.GTP.pro2-tRNA + 2 EF-Tu.GTP.ser1-tRNA + 9 EF-Tu.GTP.ser2-tRNA + 4 EF-Tu.GTP.serT-tRNA + 6 EF-Tu.GTP.serV-tRNA + 12 EF-Tu.GTP.thr1-tRNA + 9 EF-Tu.GTP.thr2-tRNA + EF-Tu.GTP.thr3-tRNA + 2 EF-Tu.GTP.thrU-tRNA + 5 EF-Tu.GTP.trpT-tRNA + 27 EF-Tu.GTP.tyr1-tRNA + 5 EF-Tu.GTP.val1-tRNA + 4 EF-Tu.GTP.val2-tRNA + 8 EF-Tu.GTP.val3-tRNA + 1880 mg2 + rib_ini_b1377_1 -> rib_70_elo1_b1377_1_cplx. tl_elo_b1377_1_rib1, no gene assigned.
- 375 H2O + rib_70_elo1_b1377_1_cplx -> 375 EF-G.GDP + 375 EF-Tu.GDP + 34 ala1_tRNA + 8 ala2_tRNA + 11 arg1_tRNA + 33 asn1_tRNA + 37 asp1_tRNA + fmet_tRNA + 10 gln1_tRNA + 4 gln2_tRNA + 12 glu1_tRNA + 38 gly1_tRNA + 3 glyT_tRNA + 2 glyU_tRNA + 750 H+ + 5 hisR_tRNA + 9 ile1_tRNA + 17 leu1_tRNA + leu2_tRNA + 4 leuU_tRNA + leuW_tRNA + 4 leuZ_tRNA + 17 lys1_tRNA + 8 met1_tRNA + 1880 mg2 + 18 phe1_tRNA + 750 Phosphate + 3 pro1_tRNA + 2 pro2_tRNA + rib_70_elo2_b1377_1_cplx + 2 ser1_tRNA + 9 ser2_tRNA + 4 serT_tRNA + 6 serV_tRNA + 12 thr1_tRNA + 9 thr2_tRNA + thr3_tRNA + 2 thrU_tRNA + 5 trpT_tRNA + 27 tyr1_tRNA + 5 val1_tRNA + 4 val2_tRNA + 8 val3_tRNA. tl_elo_b1377_1_rib2, no gene assigned.
- 8272 EF-G.GTP + 748 EF-Tu.GTP.ala1-tRNA + 176 EF-Tu.GTP.ala2-tRNA + 242 EF-Tu.GTP.arg1-tRNA + 726 EF-Tu.GTP.asn1-tRNA + 814 EF-Tu.GTP.asp1-tRNA + 220 EF-Tu.GTP.gln1-tRNA + 88 EF-Tu.GTP.gln2-tRNA + 264 EF-Tu.GTP.glu1-tRNA + 836 EF-Tu.GTP.gly1-tRNA + 66 EF-Tu.GTP.glyT-tRNA + 44 EF-Tu.GTP.glyU-tRNA + 110 EF-Tu.GTP.hisR-tRNA + 198 EF-Tu.GTP.ile1-tRNA + 374 EF-Tu.GTP.leu1-tRNA + 22 EF-Tu.GTP.leu2-tRNA + 88 EF-Tu.GTP.leuU-tRNA + 22 EF-Tu.GTP.leuW-tRNA + 88 EF-Tu.GTP.leuZ-tRNA + 374 EF-Tu.GTP.lys1-tRNA + 176 EF-Tu.GTP.met1-tRNA + 418 EF-Tu.GTP.phe1-tRNA + 66 EF-Tu.GTP.pro1-tRNA + 44 EF-Tu.GTP.pro2-tRNA + 44 EF-Tu.GTP.ser1-tRNA + 198 EF-Tu.GTP.ser2-tRNA + 88 EF-Tu.GTP.serT-tRNA + 132 EF-Tu.GTP.serV-tRNA + 264 EF-Tu.GTP.thr1-tRNA + 198 EF-Tu.GTP.thr2-tRNA + 22 EF-Tu.GTP.thr3-tRNA + 44 EF-Tu.GTP.thrU-tRNA + 110 EF-Tu.GTP.trpT-tRNA + 594 EF-Tu.GTP.tyr1-tRNA + 110 EF-Tu.GTP.val1-tRNA + 88 EF-Tu.GTP.val2-tRNA + 176 EF-Tu.GTP.val3-tRNA + 41360 mg2 + rib_ini_b1377_22 -> rib_70_elo1_b1377_22_cplx. tl_elo_b1377_22_rib1, no gene assigned.
- 8250 H2O + rib_70_elo1_b1377_22_cplx -> 8250 EF-G.GDP + 8250 EF-Tu.GDP + 748 ala1_tRNA + 176 ala2_tRNA + 242 arg1_tRNA + 726 asn1_tRNA + 814 asp1_tRNA + 22 fmet_tRNA + 220 gln1_tRNA + 88 gln2_tRNA + 264 glu1_tRNA + 836 gly1_tRNA + 66 glyT_tRNA + 44 glyU_tRNA + 16500 H+ + 110 hisR_tRNA + 198 ile1_tRNA + 374 leu1_tRNA + 22 leu2_tRNA + 88 leuU_tRNA + 22 leuW_tRNA + 88 leuZ_tRNA + 374 lys1_tRNA + 176 met1_tRNA + 41360 mg2 + 396 phe1_tRNA + 16500 Phosphate + 66 pro1_tRNA + 44 pro2_tRNA + rib_70_elo2_b1377_22_cplx + 44 ser1_tRNA + 198 ser2_tRNA + 88 serT_tRNA + 132 serV_tRNA + 264 thr1_tRNA + 198 thr2_tRNA + 22 thr3_tRNA + 44 thrU_tRNA + 110 trpT_tRNA + 594 tyr1_tRNA + 110 val1_tRNA + 88 val2_tRNA + 176 val3_tRNA. tl_elo_b1377_22_rib2, no gene assigned.
- 6232 EF-G.GTP + 380 EF-Tu.GTP.ala1-tRNA + 190 EF-Tu.GTP.ala2-tRNA + 266 EF-Tu.GTP.arg1-tRNA + 342 EF-Tu.GTP.asn1-tRNA + 342 EF-Tu.GTP.asp1-tRNA + 114 EF-Tu.GTP.cysT-tRNA + 171 EF-Tu.GTP.gln1-tRNA + 38 EF-Tu.GTP.gln2-tRNA + 475 EF-Tu.GTP.glu1-tRNA + 399 EF-Tu.GTP.gly1-tRNA + 38 EF-Tu.GTP.glyU-tRNA + 133 EF-Tu.GTP.hisR-tRNA + 266 EF-Tu.GTP.ile1-tRNA + 570 EF-Tu.GTP.leu1-tRNA + 57 EF-Tu.GTP.leu2-tRNA + 57 EF-Tu.GTP.leuU-tRNA + 19 EF-Tu.GTP.leuW-tRNA + 19 EF-Tu.GTP.leuZ-tRNA + 361 EF-Tu.GTP.lys1-tRNA + 171 EF-Tu.GTP.met1-tRNA + 342 EF-Tu.GTP.phe1-tRNA + 95 EF-Tu.GTP.pro1-tRNA + 76 EF-Tu.GTP.proM-tRNA + 38 EF-Tu.GTP.ser1-tRNA + 114 EF-Tu.GTP.ser2-tRNA + 19 EF-Tu.GTP.ser3-tRNA + 19 EF-Tu.GTP.serT-tRNA + 114 EF-Tu.GTP.serV-tRNA + 171 EF-Tu.GTP.thr1-tRNA + 57 EF-Tu.GTP.thr2-tRNA + 76 EF-Tu.GTP.thr3-tRNA + 57 EF-Tu.GTP.thrU-tRNA + 209 EF-Tu.GTP.tyr1-tRNA + 228 EF-Tu.GTP.val1-tRNA + 76 EF-Tu.GTP.val2-tRNA + 133 EF-Tu.GTP.val3-tRNA + 31160 mg2 + rib_ini_b1380_19 -> rib_70_elo1_b1380_19_cplx. tl_elo_b1380_19_rib1, no gene assigned.
- 6213 H2O + rib_70_elo1_b1380_19_cplx -> 6213 EF-G.GDP + 6213 EF-Tu.GDP + 380 ala1_tRNA + 190 ala2_tRNA + 266 arg1_tRNA + 342 asn1_tRNA + 342 asp1_tRNA + 114 cysT_tRNA + 19 fmet_tRNA + 171 gln1_tRNA + 38 gln2_tRNA + 475 glu1_tRNA + 399 gly1_tRNA + 38 glyU_tRNA + 12426 H+ + 133 hisR_tRNA + 266 ile1_tRNA + 570 leu1_tRNA + 57 leu2_tRNA + 57 leuU_tRNA + 19 leuW_tRNA + 19 leuZ_tRNA + 361 lys1_tRNA + 171 met1_tRNA + 31160 mg2 + 342 phe1_tRNA + 12426 Phosphate + 95 pro1_tRNA + 76 proM_tRNA + rib_70_elo2_b1380_19_cplx + 38 ser1_tRNA + 114 ser2_tRNA + 19 ser3_tRNA + 19 serT_tRNA + 114 serV_tRNA + 171 thr1_tRNA + 57 thr2_tRNA + 76 thr3_tRNA + 57 thrU_tRNA + 209 tyr1_tRNA + 228 val1_tRNA + 76 val2_tRNA + 114 val3_tRNA. tl_elo_b1380_19_rib2, no gene assigned.
- 328 EF-G.GTP + 20 EF-Tu.GTP.ala1-tRNA + 10 EF-Tu.GTP.ala2-tRNA + 14 EF-Tu.GTP.arg1-tRNA + 18 EF-Tu.GTP.asn1-tRNA + 18 EF-Tu.GTP.asp1-tRNA + 6 EF-Tu.GTP.cysT-tRNA + 9 EF-Tu.GTP.gln1-tRNA + 2 EF-Tu.GTP.gln2-tRNA + 25 EF-Tu.GTP.glu1-tRNA + 21 EF-Tu.GTP.gly1-tRNA + 2 EF-Tu.GTP.glyU-tRNA + 7 EF-Tu.GTP.hisR-tRNA + 14 EF-Tu.GTP.ile1-tRNA + 30 EF-Tu.GTP.leu1-tRNA + 3 EF-Tu.GTP.leu2-tRNA + 3 EF-Tu.GTP.leuU-tRNA + EF-Tu.GTP.leuW-tRNA + EF-Tu.GTP.leuZ-tRNA + 19 EF-Tu.GTP.lys1-tRNA + 9 EF-Tu.GTP.met1-tRNA + 18 EF-Tu.GTP.phe1-tRNA + 5 EF-Tu.GTP.pro1-tRNA + 4 EF-Tu.GTP.proM-tRNA + 2 EF-Tu.GTP.ser1-tRNA + 6 EF-Tu.GTP.ser2-tRNA + EF-Tu.GTP.ser3-tRNA + EF-Tu.GTP.serT-tRNA + 6 EF-Tu.GTP.serV-tRNA + 9 EF-Tu.GTP.thr1-tRNA + 3 EF-Tu.GTP.thr2-tRNA + 4 EF-Tu.GTP.thr3-tRNA + 3 EF-Tu.GTP.thrU-tRNA + 11 EF-Tu.GTP.tyr1-tRNA + 12 EF-Tu.GTP.val1-tRNA + 4 EF-Tu.GTP.val2-tRNA + 7 EF-Tu.GTP.val3-tRNA + 1640 mg2 + rib_ini_b1380_1 -> rib_70_elo1_b1380_1_cplx. tl_elo_b1380_1_rib1, no gene assigned.
- 327 H2O + rib_70_elo1_b1380_1_cplx -> 327 EF-G.GDP + 327 EF-Tu.GDP + 20 ala1_tRNA + 10 ala2_tRNA + 14 arg1_tRNA + 18 asn1_tRNA + 18 asp1_tRNA + 6 cysT_tRNA + fmet_tRNA + 9 gln1_tRNA + 2 gln2_tRNA + 25 glu1_tRNA + 21 gly1_tRNA + 2 glyU_tRNA + 654 H+ + 7 hisR_tRNA + 14 ile1_tRNA + 30 leu1_tRNA + 3 leu2_tRNA + 3 leuU_tRNA + leuW_tRNA + leuZ_tRNA + 19 lys1_tRNA + 9 met1_tRNA + 1640 mg2 + 18 phe1_tRNA + 654 Phosphate + 5 pro1_tRNA + 4 proM_tRNA + rib_70_elo2_b1380_1_cplx + 2 ser1_tRNA + 6 ser2_tRNA + ser3_tRNA + serT_tRNA + 6 serV_tRNA + 9 thr1_tRNA + 3 thr2_tRNA + 4 thr3_tRNA + 3 thrU_tRNA + 11 tyr1_tRNA + 12 val1_tRNA + 4 val2_tRNA + 6 val3_tRNA. tl_elo_b1380_1_rib2, no gene assigned.
- 2952 EF-G.GTP + 180 EF-Tu.GTP.ala1-tRNA + 90 EF-Tu.GTP.ala2-tRNA + 126 EF-Tu.GTP.arg1-tRNA + 162 EF-Tu.GTP.asn1-tRNA + 162 EF-Tu.GTP.asp1-tRNA + 54 EF-Tu.GTP.cysT-tRNA + 81 EF-Tu.GTP.gln1-tRNA + 18 EF-Tu.GTP.gln2-tRNA + 225 EF-Tu.GTP.glu1-tRNA + 189 EF-Tu.GTP.gly1-tRNA + 18 EF-Tu.GTP.glyU-tRNA + 63 EF-Tu.GTP.hisR-tRNA + 126 EF-Tu.GTP.ile1-tRNA + 270 EF-Tu.GTP.leu1-tRNA + 27 EF-Tu.GTP.leu2-tRNA + 27 EF-Tu.GTP.leuU-tRNA + 9 EF-Tu.GTP.leuW-tRNA + 9 EF-Tu.GTP.leuZ-tRNA + 171 EF-Tu.GTP.lys1-tRNA + 81 EF-Tu.GTP.met1-tRNA + 162 EF-Tu.GTP.phe1-tRNA + 45 EF-Tu.GTP.pro1-tRNA + 36 EF-Tu.GTP.proM-tRNA + 18 EF-Tu.GTP.ser1-tRNA + 54 EF-Tu.GTP.ser2-tRNA + 9 EF-Tu.GTP.ser3-tRNA + 9 EF-Tu.GTP.serT-tRNA + 54 EF-Tu.GTP.serV-tRNA + 81 EF-Tu.GTP.thr1-tRNA + 27 EF-Tu.GTP.thr2-tRNA + 36 EF-Tu.GTP.thr3-tRNA + 27 EF-Tu.GTP.thrU-tRNA + 99 EF-Tu.GTP.tyr1-tRNA + 108 EF-Tu.GTP.val1-tRNA + 36 EF-Tu.GTP.val2-tRNA + 63 EF-Tu.GTP.val3-tRNA + 14760 mg2 + rib_ini_b1380_9 -> rib_70_elo1_b1380_9_cplx. tl_elo_b1380_9_rib1, no gene assigned.
- 2943 H2O + rib_70_elo1_b1380_9_cplx -> 2943 EF-G.GDP + 2943 EF-Tu.GDP + 180 ala1_tRNA + 90 ala2_tRNA + 126 arg1_tRNA + 162 asn1_tRNA + 162 asp1_tRNA + 54 cysT_tRNA + 9 fmet_tRNA + 81 gln1_tRNA + 18 gln2_tRNA + 225 glu1_tRNA + 189 gly1_tRNA + 18 glyU_tRNA + 5886 H+ + 63 hisR_tRNA + 126 ile1_tRNA + 270 leu1_tRNA + 27 leu2_tRNA + 27 leuU_tRNA + 9 leuW_tRNA + 9 leuZ_tRNA + 171 lys1_tRNA + 81 met1_tRNA + 14760 mg2 + 162 phe1_tRNA + 5886 Phosphate + 45 pro1_tRNA + 36 proM_tRNA + rib_70_elo2_b1380_9_cplx + 18 ser1_tRNA + 54 ser2_tRNA + 9 ser3_tRNA + 9 serT_tRNA + 54 serV_tRNA + 81 thr1_tRNA + 27 thr2_tRNA + 36 thr3_tRNA + 27 thrU_tRNA + 99 tyr1_tRNA + 108 val1_tRNA + 36 val2_tRNA + 54 val3_tRNA. tl_elo_b1380_9_rib2, no gene assigned.
- 6972 EF-G.GTP + 588 EF-Tu.GTP.ala1-tRNA + 210 EF-Tu.GTP.ala2-tRNA + 308 EF-Tu.GTP.arg1-tRNA + 14 EF-Tu.GTP.argU-tRNA + 42 EF-Tu.GTP.argX-tRNA + 210 EF-Tu.GTP.asn1-tRNA + 336 EF-Tu.GTP.asp1-tRNA + 112 EF-Tu.GTP.cysT-tRNA + 168 EF-Tu.GTP.gln1-tRNA + 182 EF-Tu.GTP.gln2-tRNA + 406 EF-Tu.GTP.glu1-tRNA + 336 EF-Tu.GTP.gly1-tRNA + 126 EF-Tu.GTP.glyT-tRNA + 154 EF-Tu.GTP.glyU-tRNA + 112 EF-Tu.GTP.hisR-tRNA + 308 EF-Tu.GTP.ile1-tRNA + 294 EF-Tu.GTP.leu1-tRNA + 126 EF-Tu.GTP.leu2-tRNA + 56 EF-Tu.GTP.leuU-tRNA + 14 EF-Tu.GTP.leuW-tRNA + 168 EF-Tu.GTP.leuZ-tRNA + 224 EF-Tu.GTP.lys1-tRNA + 126 EF-Tu.GTP.met1-tRNA + 210 EF-Tu.GTP.phe1-tRNA + 140 EF-Tu.GTP.pro1-tRNA + 84 EF-Tu.GTP.pro2-tRNA + 84 EF-Tu.GTP.proL-tRNA + 70 EF-Tu.GTP.proM-tRNA + 28 EF-Tu.GTP.ser1-tRNA + 42 EF-Tu.GTP.ser2-tRNA + 98 EF-Tu.GTP.ser3-tRNA + 112 EF-Tu.GTP.serT-tRNA + 154 EF-Tu.GTP.serV-tRNA + 140 EF-Tu.GTP.thr1-tRNA + 70 EF-Tu.GTP.thr2-tRNA + 224 EF-Tu.GTP.thr3-tRNA + 14 EF-Tu.GTP.thrU-tRNA + 154 EF-Tu.GTP.trpT-tRNA + 126 EF-Tu.GTP.tyr1-tRNA + 406 EF-Tu.GTP.val1-tRNA + 84 EF-Tu.GTP.val2-tRNA + 112 EF-Tu.GTP.val3-tRNA + 34860 mg2 + rib_ini_b1385_14 -> rib_70_elo1_b1385_14_cplx. tl_elo_b1385_14_rib1, no gene assigned.
- 6958 H2O + rib_70_elo1_b1385_14_cplx -> 6958 EF-G.GDP + 6958 EF-Tu.GDP + 588 ala1_tRNA + 210 ala2_tRNA + 308 arg1_tRNA + 14 argU_tRNA + 42 argX_tRNA + 210 asn1_tRNA + 336 asp1_tRNA + 112 cysT_tRNA + 14 fmet_tRNA + 168 gln1_tRNA + 182 gln2_tRNA + 406 glu1_tRNA + 336 gly1_tRNA + 126 glyT_tRNA + 154 glyU_tRNA + 13916 H+ + 112 hisR_tRNA + 308 ile1_tRNA + 294 leu1_tRNA + 126 leu2_tRNA + 56 leuU_tRNA + 14 leuW_tRNA + 168 leuZ_tRNA + 224 lys1_tRNA + 126 met1_tRNA + 34860 mg2 + 210 phe1_tRNA + 13916 Phosphate + 140 pro1_tRNA + 84 pro2_tRNA + 84 proL_tRNA + 70 proM_tRNA + rib_70_elo2_b1385_14_cplx + 28 ser1_tRNA + 42 ser2_tRNA + 98 ser3_tRNA + 112 serT_tRNA + 154 serV_tRNA + 140 thr1_tRNA + 70 thr2_tRNA + 224 thr3_tRNA + 14 thrU_tRNA + 154 trpT_tRNA + 112 tyr1_tRNA + 406 val1_tRNA + 84 val2_tRNA + 112 val3_tRNA. tl_elo_b1385_14_rib2, no gene assigned.
- 498 EF-G.GTP + 42 EF-Tu.GTP.ala1-tRNA + 15 EF-Tu.GTP.ala2-tRNA + 22 EF-Tu.GTP.arg1-tRNA + EF-Tu.GTP.argU-tRNA + 3 EF-Tu.GTP.argX-tRNA + 15 EF-Tu.GTP.asn1-tRNA + 24 EF-Tu.GTP.asp1-tRNA + 8 EF-Tu.GTP.cysT-tRNA + 12 EF-Tu.GTP.gln1-tRNA + 13 EF-Tu.GTP.gln2-tRNA + 29 EF-Tu.GTP.glu1-tRNA + 24 EF-Tu.GTP.gly1-tRNA + 9 EF-Tu.GTP.glyT-tRNA + 11 EF-Tu.GTP.glyU-tRNA + 8 EF-Tu.GTP.hisR-tRNA + 22 EF-Tu.GTP.ile1-tRNA + 21 EF-Tu.GTP.leu1-tRNA + 9 EF-Tu.GTP.leu2-tRNA + 4 EF-Tu.GTP.leuU-tRNA + EF-Tu.GTP.leuW-tRNA + 12 EF-Tu.GTP.leuZ-tRNA + 16 EF-Tu.GTP.lys1-tRNA + 9 EF-Tu.GTP.met1-tRNA + 15 EF-Tu.GTP.phe1-tRNA + 10 EF-Tu.GTP.pro1-tRNA + 6 EF-Tu.GTP.pro2-tRNA + 6 EF-Tu.GTP.proL-tRNA + 5 EF-Tu.GTP.proM-tRNA + 2 EF-Tu.GTP.ser1-tRNA + 3 EF-Tu.GTP.ser2-tRNA + 7 EF-Tu.GTP.ser3-tRNA + 8 EF-Tu.GTP.serT-tRNA + 11 EF-Tu.GTP.serV-tRNA + 10 EF-Tu.GTP.thr1-tRNA + 5 EF-Tu.GTP.thr2-tRNA + 16 EF-Tu.GTP.thr3-tRNA + EF-Tu.GTP.thrU-tRNA + 11 EF-Tu.GTP.trpT-tRNA + 9 EF-Tu.GTP.tyr1-tRNA + 29 EF-Tu.GTP.val1-tRNA + 6 EF-Tu.GTP.val2-tRNA + 8 EF-Tu.GTP.val3-tRNA + 2490 mg2 + rib_ini_b1385_1 -> rib_70_elo1_b1385_1_cplx. tl_elo_b1385_1_rib1, no gene assigned.
- 497 H2O + rib_70_elo1_b1385_1_cplx -> 497 EF-G.GDP + 497 EF-Tu.GDP + 42 ala1_tRNA + 15 ala2_tRNA + 22 arg1_tRNA + argU_tRNA + 3 argX_tRNA + 15 asn1_tRNA + 24 asp1_tRNA + 8 cysT_tRNA + fmet_tRNA + 12 gln1_tRNA + 13 gln2_tRNA + 29 glu1_tRNA + 24 gly1_tRNA + 9 glyT_tRNA + 11 glyU_tRNA + 994 H+ + 8 hisR_tRNA + 22 ile1_tRNA + 21 leu1_tRNA + 9 leu2_tRNA + 4 leuU_tRNA + leuW_tRNA + 12 leuZ_tRNA + 16 lys1_tRNA + 9 met1_tRNA + 2490 mg2 + 15 phe1_tRNA + 994 Phosphate + 10 pro1_tRNA + 6 pro2_tRNA + 6 proL_tRNA + 5 proM_tRNA + rib_70_elo2_b1385_1_cplx + 2 ser1_tRNA + 3 ser2_tRNA + 7 ser3_tRNA + 8 serT_tRNA + 11 serV_tRNA + 10 thr1_tRNA + 5 thr2_tRNA + 16 thr3_tRNA + thrU_tRNA + 11 trpT_tRNA + 8 tyr1_tRNA + 29 val1_tRNA + 6 val2_tRNA + 8 val3_tRNA. tl_elo_b1385_1_rib2, no gene assigned.
- 14442 EF-G.GTP + 1218 EF-Tu.GTP.ala1-tRNA + 435 EF-Tu.GTP.ala2-tRNA + 638 EF-Tu.GTP.arg1-tRNA + 29 EF-Tu.GTP.argU-tRNA + 87 EF-Tu.GTP.argX-tRNA + 435 EF-Tu.GTP.asn1-tRNA + 696 EF-Tu.GTP.asp1-tRNA + 232 EF-Tu.GTP.cysT-tRNA + 348 EF-Tu.GTP.gln1-tRNA + 377 EF-Tu.GTP.gln2-tRNA + 841 EF-Tu.GTP.glu1-tRNA + 696 EF-Tu.GTP.gly1-tRNA + 261 EF-Tu.GTP.glyT-tRNA + 319 EF-Tu.GTP.glyU-tRNA + 232 EF-Tu.GTP.hisR-tRNA + 638 EF-Tu.GTP.ile1-tRNA + 609 EF-Tu.GTP.leu1-tRNA + 261 EF-Tu.GTP.leu2-tRNA + 116 EF-Tu.GTP.leuU-tRNA + 29 EF-Tu.GTP.leuW-tRNA + 348 EF-Tu.GTP.leuZ-tRNA + 464 EF-Tu.GTP.lys1-tRNA + 261 EF-Tu.GTP.met1-tRNA + 435 EF-Tu.GTP.phe1-tRNA + 290 EF-Tu.GTP.pro1-tRNA + 174 EF-Tu.GTP.pro2-tRNA + 174 EF-Tu.GTP.proL-tRNA + 145 EF-Tu.GTP.proM-tRNA + 58 EF-Tu.GTP.ser1-tRNA + 87 EF-Tu.GTP.ser2-tRNA + 203 EF-Tu.GTP.ser3-tRNA + 232 EF-Tu.GTP.serT-tRNA + 319 EF-Tu.GTP.serV-tRNA + 290 EF-Tu.GTP.thr1-tRNA + 145 EF-Tu.GTP.thr2-tRNA + 464 EF-Tu.GTP.thr3-tRNA + 29 EF-Tu.GTP.thrU-tRNA + 319 EF-Tu.GTP.trpT-tRNA + 261 EF-Tu.GTP.tyr1-tRNA + 841 EF-Tu.GTP.val1-tRNA + 174 EF-Tu.GTP.val2-tRNA + 232 EF-Tu.GTP.val3-tRNA + 72210 mg2 + rib_ini_b1385_29 -> rib_70_elo1_b1385_29_cplx. tl_elo_b1385_29_rib1, no gene assigned.
- 14413 H2O + rib_70_elo1_b1385_29_cplx -> 14413 EF-G.GDP + 14413 EF-Tu.GDP + 1218 ala1_tRNA + 435 ala2_tRNA + 638 arg1_tRNA + 29 argU_tRNA + 87 argX_tRNA + 435 asn1_tRNA + 696 asp1_tRNA + 232 cysT_tRNA + 29 fmet_tRNA + 348 gln1_tRNA + 377 gln2_tRNA + 841 glu1_tRNA + 696 gly1_tRNA + 261 glyT_tRNA + 319 glyU_tRNA + 28826 H+ + 232 hisR_tRNA + 638 ile1_tRNA + 609 leu1_tRNA + 261 leu2_tRNA + 116 leuU_tRNA + 29 leuW_tRNA + 348 leuZ_tRNA + 464 lys1_tRNA + 261 met1_tRNA + 72210 mg2 + 435 phe1_tRNA + 28826 Phosphate + 290 pro1_tRNA + 174 pro2_tRNA + 174 proL_tRNA + 145 proM_tRNA + rib_70_elo2_b1385_29_cplx + 58 ser1_tRNA + 87 ser2_tRNA + 203 ser3_tRNA + 232 serT_tRNA + 319 serV_tRNA + 290 thr1_tRNA + 145 thr2_tRNA + 464 thr3_tRNA + 29 thrU_tRNA + 319 trpT_tRNA + 232 tyr1_tRNA + 841 val1_tRNA + 174 val2_tRNA + 232 val3_tRNA. tl_elo_b1385_29_rib2, no gene assigned.